beta-Alanine metabolism in Marivirga tractuosa (strain ATCC 23168 / DSM 4126 / NBRC 15989 / NCIMB 1408 / VKM B-1430 / H-43)
Subsystem of Path2Models BMID000000140494, a genome-scale metabolic model of Marivirga tractuosa (strain ATCC 23168 / DSM 4126 / NBRC 15989 / NCIMB 1408 / VKM B-1430 / H-43). It holds 5 reactions and 8 genes.
The model assigns no subsystems; reactions are grouped by the KEGG pathway of their KEGG reaction, so a group may be only a fragment of its pathway. Arrows are two-way because the pipeline did not curate directions.

reaction | equation | compartment | EC | gene rule | PMID
4-aminobutanal:NAD+ 1-oxidoreductase | H2O + 4-ammoniobutanal + NAD(+) <-> 2 H(+) + NADH(2-) + 4-aminobutanoate | intracellular | 1.2.1.-, 1.2.1.19, 1.2.1.3 | Ftrac_0952 or Ftrac_2230 or Ftrac_2443 | -
3-aminopropanal:NAD+ oxidoreductase | H2O + 3-ammoniopropanal + NAD(+) <-> 2 H(+) + NADH(2-) + beta-alanine zwitterion | intracellular | 1.2.1.-, 1.2.1.19, 1.2.1.3, 1.2.1.5, 1.2.1.8 | Ftrac_0952 or Ftrac_2230 or Ftrac_2443 | -
(R)-Pantoate:beta-alanine ligase (AMP-forming) | H(+) + diphosphate(3-) + AMP + (R)-pantothenate <-> beta-alanine zwitterion + ATP + (R)-pantoate | intracellular | 6.3.2.1 | Ftrac_2050 or MetaCyc_GI2X_2081_MONOMER | -
L-aspartate 1-carboxy-lyase (beta-alanine-forming) | H(+) + L-aspartate(1-) <-> CO(2) + beta-alanine zwitterion | intracellular | 4.1.1.11, 4.1.1.15 | Ftrac_2049 or MetaCyc_GI2X_2080_MONOMER | -
3-Hydroxypropionyl-CoA hydro-lyase | H2O + acryloyl-CoA(4-) <-> 3-hydroxypropanoyl-CoA(4-) | intracellular | 4.2.1.116, 4.2.1.17 | Ftrac_3721 | -

Genes: Ftrac_0952, Ftrac_2230, Ftrac_2443, Ftrac_3721, Ftrac_2050, MetaCyc_GI2X_2081_MONOMER, Ftrac_2049, MetaCyc_GI2X_2080_MONOMER